A KEGG organism pathway
Organism: Botrytis cinerea (gray mold) (Eukaryotes > Fungi > Ascomycetes > Leotiomycetes) (part 1 of 3)
Projected from a reference pathway through KEGG orthologs, so not all of it need apply to this organism.

[Reaction sequence 1]
Step 1: trans,trans-Farnesyl diphosphate <=> Presqualene diphosphate. 2 trans,trans-Farnesyl diphosphate <=> Diphosphate + Presqualene diphosphate (R00702, EC 2.5.1.21). Catalysed by farnesyl-diphosphate farnesyltransferase: Bcerg9 (BCIN_06g02400).
Step 2: Presqualene diphosphate <=> Squalene. Presqualene diphosphate + NADPH + H+ <=> Diphosphate + Squalene + NADP+ (R02872, EC 2.5.1.21). Catalysed by farnesyl-diphosphate farnesyltransferase: Bcerg9.
Step 3: Squalene <=> (S)-2,3-Epoxysqualene. Squalene + Oxygen + [Reduced NADPH---hemoprotein reductase] <=> (S)-2,3-Epoxysqualene + [Oxidized NADPH---hemoprotein reductase] + H2O (R02874, EC 1.14.14.17). Catalysed by squalene monooxygenase: Bcerg1 (BCIN_01g00360).
Step 4: (S)-2,3-Epoxysqualene <=> Lanosterol (R03199, EC 5.4.99.7). Catalysed by lanosterol synthase: BCIN_02g00670.
Step 5: Lanosterol <=> 4,4-Dimethyl-5alpha-cholesta-8,14,24-trien-3beta-ol. Lanosterol + 3 [Reduced NADPH---hemoprotein reductase] + 3 Oxygen <=> 4,4-Dimethyl-5alpha-cholesta-8,14,24-trien-3beta-ol + Formate + 3 [Oxidized NADPH---hemoprotein reductase] + 4 H2O (R05640, EC 1.14.14.154). Catalysed by sterol 14alpha-demethylase: BCIN_01g02780.
Step 6: 4,4-Dimethyl-5alpha-cholesta-8,14,24-trien-3beta-ol <=> 14-Demethyllanosterol. 14-Demethyllanosterol + NADP+ <=> 4,4-Dimethyl-5alpha-cholesta-8,14,24-trien-3beta-ol + NADPH + H+ (R05639, EC 1.3.1.70). Catalysed by Delta14-sterol reductase: BCIN_10g05280.
Step 7: 14-Demethyllanosterol <=> 4alpha-Methylzymosterol-4-carboxylate. 14-Demethyllanosterol + 6 Ferrocytochrome b5 + 3 Oxygen + 6 H+ <=> 4alpha-Methylzymosterol-4-carboxylate + 6 Ferricytochrome b5 + 4 H2O (R07509, EC 1.14.18.9). Catalysed by methylsterol monooxygenase: BCIN_01g00350.
Step 8: 4alpha-Methylzymosterol-4-carboxylate <=> 3-Keto-4-methylzymosterol. 4alpha-Methylzymosterol-4-carboxylate + NADP+ <=> 3-Keto-4-methylzymosterol + NADPH + H+ + CO2 (R07494, EC 1.1.1.170). Catalysed by sterol-4alpha-carboxylate 3-dehydrogenase (decarboxylating): BCIN_15g00310.
Step 9: 3-Keto-4-methylzymosterol <=> 4alpha-Methylzymosterol. 3-Keto-4-methylzymosterol + NADPH + H+ <=> 4alpha-Methylzymosterol + NADP+ (R07495, EC 1.1.1.270). Catalysed by 3-keto steroid reductase: BCIN_03g05110.
Step 10: 4alpha-Methylzymosterol <=> 4alpha-Carboxy-5alpha-cholesta-8,24-dien-3beta-ol. 4alpha-Methylzymosterol + 6 Ferrocytochrome b5 + 3 Oxygen + 6 H+ <=> 4alpha-Carboxy-5alpha-cholesta-8,24-dien-3beta-ol + 6 Ferricytochrome b5 + 4 H2O (R12403, EC 1.14.18.9). Catalysed by methylsterol monooxygenase: BCIN_01g00350.
Step 11: 4alpha-Carboxy-5alpha-cholesta-8,24-dien-3beta-ol <=> Zymosterone. 4alpha-Carboxy-5alpha-cholesta-8,24-dien-3beta-ol + NADP+ <=> Zymosterone + NADPH + H+ + CO2 (R12404, EC 1.1.1.170). Catalysed by sterol-4alpha-carboxylate 3-dehydrogenase (decarboxylating): BCIN_15g00310.
Step 12: Zymosterone <=> Zymosterol. Zymosterone + NADPH + H+ <=> Zymosterol + NADP+ (R12405, EC 1.1.1.270). Catalysed by 3-keto steroid reductase: BCIN_03g05110.
Step 13: Zymosterol <=> Fecosterol. S-Adenosyl-L-methionine + Zymosterol <=> S-Adenosyl-L-homocysteine + Fecosterol (R04427, EC 2.1.1.41). Catalysed by sterol 24-C-methyltransferase: BCIN_04g01200, BCIN_08g01540.
Step 14: Fecosterol <=> Episterol (R07497). Catalysed by C-8 sterol isomerase: Bcerg2 (BCIN_11g04690).
Step 15: Episterol <=> 5-Dehydroepisterol. Episterol + 2 Ferrocytochrome b5 + Oxygen + 2 H+ <=> 5-Dehydroepisterol + 2 Ferricytochrome b5 + 2 H2O (R07491, EC 1.14.19.20). Catalysed by Delta7-sterol 5-desaturase: Bcerg3 (BCIN_16g04720).
Step 16: 5-Dehydroepisterol <=> Ergosta-5,7,22,24(28)-tetraen-3beta-ol. 5-Dehydroepisterol + NADPH + H+ + Oxygen <=> Ergosta-5,7,22,24(28)-tetraen-3beta-ol + NADP+ + 2 H2O (R07506, EC 1.14.19.41). Catalysed by sterol 22-desaturase: Bcerg5 (BCIN_07g01120).
Step 17: Ergosta-5,7,22,24(28)-tetraen-3beta-ol <=> Ergosterol. Ergosterol + NADP+ <=> Ergosta-5,7,22,24(28)-tetraen-3beta-ol + NADPH + H+ (R05641, EC 1.3.1.71). Catalysed by Delta24(24(1))-sterol reductase: BCIN_09g00250, BCIN_11g04530.
Step 18: Ergosterol => Vitamin D2. Ergosterol + hn <=> Vitamin D2 (R03677). Non-enzymatic.

[Reaction sequence 2]
Step 1: Pyruvate <=> (S)-2-Acetolactate. (S)-2-Acetolactate + CO2 <=> 2 Pyruvate (R00226, EC 2.2.1.6). Catalysed by acetolactate synthase I/II/III large subunit: BCIN_11g03040; acetolactate synthase I/III small subunit: Bcilv6 (BCIN_04g02200).
Step 2: (S)-2-Acetolactate <=> 3-Hydroxy-3-methyl-2-oxobutanoic acid (R05071, EC 1.1.1.86). Catalysed by ketol-acid reductoisomerase: Bcilv5 (BCIN_04g03100).
Step 3: 3-Hydroxy-3-methyl-2-oxobutanoic acid <=> (R)-2,3-Dihydroxy-3-methylbutanoate. (R)-2,3-Dihydroxy-3-methylbutanoate + NADP+ <=> 3-Hydroxy-3-methyl-2-oxobutanoic acid + NADPH + H+ (R04440, EC 1.1.1.86). Catalysed by ketol-acid reductoisomerase: Bcilv5.
* Alternative to steps 2-3: (S)-2-Acetolactate => (R)-2,3-Dihydroxy-3-methylbutanoate. (R)-2,3-Dihydroxy-3-methylbutanoate + NADP+ <=> (S)-2-Acetolactate + NADPH + H+ (R04439, EC 1.1.1.86). Catalysed by ketol-acid reductoisomerase: Bcilv5.
Step 4: (R)-2,3-Dihydroxy-3-methylbutanoate <=> 3-Methyl-2-oxobutanoic acid. (R)-2,3-Dihydroxy-3-methylbutanoate <=> 3-Methyl-2-oxobutanoic acid + H2O (R04441, EC 4.2.1.9). Catalysed by dihydroxy-acid dehydratase: BCIN_16g02700, Bcilv3 (BCIN_16g02820).
Step 5: 3-Methyl-2-oxobutanoic acid <=> L-Valine. L-Valine + 2-Oxoglutarate <=> 3-Methyl-2-oxobutanoic acid + L-Glutamate (R01214, EC 2.6.1.42). Catalysed by branched-chain amino acid aminotransferase: BCIN_01g08330, BCIN_01g09170, BCIN_04g01520, BCIN_11g00970.
Step 6: New starting compound: 2-Oxobutanoate <=> (S)-2-Aceto-2-hydroxybutanoate. Pyruvate + 2-Oxobutanoate <=> (S)-2-Aceto-2-hydroxybutanoate + CO2 (R08648, EC 2.2.1.6). Catalysed by acetolactate synthase I/II/III large subunit: BCIN_11g03040; acetolactate synthase I/III small subunit: Bcilv6.
Step 7: (S)-2-Aceto-2-hydroxybutanoate <=> (R)-3-Hydroxy-3-methyl-2-oxopentanoate (R05069, EC 1.1.1.86). Catalysed by ketol-acid reductoisomerase: Bcilv5.
Step 8: (R)-3-Hydroxy-3-methyl-2-oxopentanoate <=> (R)-2,3-Dihydroxy-3-methylpentanoate. (R)-2,3-Dihydroxy-3-methylpentanoate + NADP+ <=> (R)-3-Hydroxy-3-methyl-2-oxopentanoate + NADPH + H+ (R05068, EC 1.1.1.86). Catalysed by ketol-acid reductoisomerase: Bcilv5.
Step 9: (R)-2,3-Dihydroxy-3-methylpentanoate <=> (S)-3-Methyl-2-oxopentanoic acid. (R)-2,3-Dihydroxy-3-methylpentanoate <=> (S)-3-Methyl-2-oxopentanoic acid + H2O (R05070, EC 4.2.1.9). Catalysed by dihydroxy-acid dehydratase: BCIN_16g02700, Bcilv3.
Step 10: (S)-3-Methyl-2-oxopentanoic acid <=> L-Isoleucine. L-Isoleucine + 2-Oxoglutarate <=> (S)-3-Methyl-2-oxopentanoic acid + L-Glutamate (R02199, EC 2.6.1.42). Catalysed by branched-chain amino acid aminotransferase: BCIN_01g08330, BCIN_01g09170, BCIN_04g01520, BCIN_11g00970.

[Reaction sequence 3]
Step 1: 5-Phospho-alpha-D-ribose 1-diphosphate <=> 1-(5-Phospho-D-ribosyl)-ATP. 1-(5-Phospho-D-ribosyl)-ATP + Diphosphate <=> ATP + 5-Phospho-alpha-D-ribose 1-diphosphate (R01071, EC 2.4.2.17). Catalysed by ATP phosphoribosyltransferase: Bchis1 (BCIN_01g06640).
Step 2: 1-(5-Phospho-D-ribosyl)-ATP <=> Phosphoribosyl-AMP. 1-(5-Phospho-D-ribosyl)-ATP + H2O <=> Phosphoribosyl-AMP + Diphosphate (R04035, EC 3.6.1.31). Catalysed by phosphoribosyl-ATP pyrophosphohydrolase / phosphoribosyl-AMP cyclohydrolase / histidinol dehydrogenase: Bchis4 (BCIN_05g05260).
Step 3: Phosphoribosyl-AMP <=> 5-(5-Phospho-D-ribosylaminoformimino)-1-(5-phosphoribosyl)-imidazole-4-carboxamide. Phosphoribosyl-AMP + H2O <=> 5-(5-Phospho-D-ribosylaminoformimino)-1-(5-phosphoribosyl)-imidazole-4-carboxamide (R04037, EC 3.5.4.19). Catalysed by phosphoribosyl-ATP pyrophosphohydrolase / phosphoribosyl-AMP cyclohydrolase / histidinol dehydrogenase: Bchis4.
Step 4: 5-(5-Phospho-D-ribosylaminoformimino)-1-(5-phosphoribosyl)-imidazole-4-carboxamide <=> N-(5'-Phospho-D-1'-ribulosylformimino)-5-amino-1-(5''-phospho-D-ribosyl)-4-imidazolecarboxamide (R04640, EC 5.3.1.16). Catalysed by phosphoribosylformimino-5-aminoimidazole carboxamide ribotide isomerase: Bchis6 (BCIN_10g04700).
Step 5: N-(5'-Phospho-D-1'-ribulosylformimino)-5-amino-1-(5''-phospho-D-ribosyl)-4-imidazolecarboxamide <=> D-erythro-1-(Imidazol-4-yl)glycerol 3-phosphate. N-(5'-Phospho-D-1'-ribulosylformimino)-5-amino-1-(5''-phospho-D-ribosyl)-4-imidazolecarboxamide + L-Glutamine <=> D-erythro-1-(Imidazol-4-yl)glycerol 3-phosphate + 1-(5'-Phosphoribosyl)-5-amino-4-imidazolecarboxamide + L-Glutamate (R04558, EC 4.3.2.10). Catalysed by imidazole glycerol-phosphate synthase: Bchis7 (BCIN_09g02000).
Step 6: D-erythro-1-(Imidazol-4-yl)glycerol 3-phosphate <=> 3-(Imidazol-4-yl)-2-oxopropyl phosphate. D-erythro-1-(Imidazol-4-yl)glycerol 3-phosphate <=> 3-(Imidazol-4-yl)-2-oxopropyl phosphate + H2O (R03457, EC 4.2.1.19). Catalysed by imidazoleglycerol-phosphate dehydratase: Bchis3 (BCIN_03g04170).
Step 7: 3-(Imidazol-4-yl)-2-oxopropyl phosphate <=> L-Histidinol phosphate. L-Histidinol phosphate + 2-Oxoglutarate <=> 3-(Imidazol-4-yl)-2-oxopropyl phosphate + L-Glutamate (R03243, EC 2.6.1.9). Catalysed by histidinol-phosphate aminotransferase: Bchis5 (BCIN_07g03130).
Step 8: L-Histidinol phosphate <=> L-Histidinol. L-Histidinol phosphate + H2O <=> L-Histidinol + Orthophosphate (R03013, EC 3.1.3.15). Catalysed by histidinol-phosphatase (PHP family): Bchis2 (BCIN_12g03100).
Step 9: L-Histidinol <=> L-Histidinal. L-Histidinol + NAD+ <=> L-Histidinal + NADH + H+ (R03012, EC 1.1.1.23). Catalysed by phosphoribosyl-ATP pyrophosphohydrolase / phosphoribosyl-AMP cyclohydrolase / histidinol dehydrogenase: Bchis4.
Step 10: L-Histidinal <=> L-Histidine. L-Histidinal + H2O + NAD+ <=> L-Histidine + NADH + H+ (R01163, EC 1.1.1.23). Catalysed by phosphoribosyl-ATP pyrophosphohydrolase / phosphoribosyl-AMP cyclohydrolase / histidinol dehydrogenase: Bchis4.

[Reaction sequence 4]
Step 1: Glycine <=> 5-Aminolevulinate. Succinyl-CoA + Glycine <=> 5-Aminolevulinate + CoA + CO2 (R00830, EC 2.3.1.37). Catalysed by 5-aminolevulinate synthase: Bchem1 (BCIN_10g03090).
Step 2: 5-Aminolevulinate <=> Porphobilinogen. 2 5-Aminolevulinate <=> Porphobilinogen + 2 H2O (R00036, EC 4.2.1.24). Catalysed by porphobilinogen synthase: Bchem2 (BCIN_04g00200).
Step 3: Porphobilinogen <=> Hydroxymethylbilane. 4 Porphobilinogen + H2O <=> Hydroxymethylbilane + 4 Ammonia (R00084, EC 2.5.1.61). Catalysed by hydroxymethylbilane synthase: Bchem3 (BCIN_03g07300).
Step 4: Hydroxymethylbilane <=> Uroporphyrinogen III. Hydroxymethylbilane <=> Uroporphyrinogen III + H2O (R03165, EC 4.2.1.75). Catalysed by uroporphyrinogen-III synthase: Bchem4 (BCIN_02g05180).
Step 5: Uroporphyrinogen III <=> Coproporphyrinogen III. Uroporphyrinogen III <=> Coproporphyrinogen III + 4 CO2 (R03197, EC 4.1.1.37). Catalysed by uroporphyrinogen decarboxylase: BCIN_06g06300.
Step 6: Coproporphyrinogen III <=> Protoporphyrinogen IX. Coproporphyrinogen III + Oxygen <=> Protoporphyrinogen IX + 2 CO2 + 2 H2O (R03220, EC 1.3.3.3). Catalysed by coproporphyrinogen III oxidase: Bccpd2 (BCIN_02g02580).
Step 7: Protoporphyrinogen IX <=> Protoporphyrin. Protoporphyrinogen IX + 3 Oxygen <=> Protoporphyrin + 3 Hydrogen peroxide (R03222, EC 1.3.3.4). Catalysed by protoporphyrinogen/coproporphyrinogen III oxidase: BCIN_07g04830.
Step 8: Protoporphyrin <=> Heme. Protoporphyrin + Fe2+ <=> Heme + 2 H+ (R00310, EC 4.98.1.1). Catalysed by protoporphyrin/coproporphyrin ferrochelatase: BCIN_06g03980.

[Reaction sequence 5]
Step 1: Phosphoenolpyruvate + D-Erythrose 4-phosphate <=> 2-Dehydro-3-deoxy-D-arabino-heptonate 7-phosphate. Phosphoenolpyruvate + D-Erythrose 4-phosphate + H2O <=> 2-Dehydro-3-deoxy-D-arabino-heptonate 7-phosphate + Orthophosphate (R01826, EC 2.5.1.54). Catalysed by 3-deoxy-7-phosphoheptulonate synthase: BCIN_01g06800, BCIN_01g08780, BCIN_01g10330.
Step 2: 2-Dehydro-3-deoxy-D-arabino-heptonate 7-phosphate <=> 3-Dehydroquinate. 2-Dehydro-3-deoxy-D-arabino-heptonate 7-phosphate <=> 3-Dehydroquinate + Orthophosphate (R03083, EC 4.2.3.4). Catalysed by 3-dehydroquinate synthase: BCIN_12g01960; pentafunctional AROM polypeptide: BCIN_13g04430.
Step 3: 3-Dehydroquinate <=> 3-Dehydroshikimate. 3-Dehydroquinate <=> 3-Dehydroshikimate + H2O (R03084, EC 4.2.1.10). Catalysed by 3-dehydroquinate dehydratase I: BCIN_09g00160; 3-dehydroquinate dehydratase II: BCIN_09g06570; pentafunctional AROM polypeptide: BCIN_13g04430.
Step 4: 3-Dehydroshikimate <=> Shikimate. Shikimate + NADP+ <=> 3-Dehydroshikimate + NADPH + H+ (R02413, EC 1.1.1.25). Catalysed by pentafunctional AROM polypeptide: BCIN_13g04430.
Step 5: Shikimate <=> Shikimate 3-phosphate. ATP + Shikimate <=> ADP + Shikimate 3-phosphate (R02412, EC 2.7.1.71). Catalysed by pentafunctional AROM polypeptide: BCIN_13g04430.
Step 6: Shikimate 3-phosphate <=> 5-O-(1-Carboxyvinyl)-3-phosphoshikimate. Phosphoenolpyruvate + Shikimate 3-phosphate <=> Orthophosphate + 5-O-(1-Carboxyvinyl)-3-phosphoshikimate (R03460, EC 2.5.1.19). Catalysed by pentafunctional AROM polypeptide: BCIN_13g04430.
Step 7: 5-O-(1-Carboxyvinyl)-3-phosphoshikimate <=> Chorismate. 5-O-(1-Carboxyvinyl)-3-phosphoshikimate <=> Chorismate + Orthophosphate (R01714, EC 4.2.3.5). Catalysed by chorismate synthase: Bcaro2 (BCIN_04g02970).

[Reaction sequence 6]
Step 1: Acetyl-CoA <=> Acetoacetyl-CoA. 2 Acetyl-CoA <=> CoA + Acetoacetyl-CoA (R00238, EC 2.3.1.16, 2.3.1.9). Catalysed by acetyl-CoA C-acetyltransferase: BCIN_05g07430, BCIN_06g05400; acetyl-CoA acyltransferase 1: Bcpot1 (BCIN_01g04960), BCIN_03g03940, BCIN_12g00940.
Step 2: Acetoacetyl-CoA + Acetyl-CoA <=> (S)-3-Hydroxy-3-methylglutaryl-CoA. (S)-3-Hydroxy-3-methylglutaryl-CoA + CoA <=> Acetyl-CoA + H2O + Acetoacetyl-CoA (R01978, EC 2.3.3.10). Catalysed by hydroxymethylglutaryl-CoA synthase: BCIN_04g04450, BCIN_11g00330.
Step 3: (S)-3-Hydroxy-3-methylglutaryl-CoA <=> (R)-Mevalonate. (R)-Mevalonate + CoA + 2 NADP+ <=> (S)-3-Hydroxy-3-methylglutaryl-CoA + 2 NADPH + 2 H+ (R02082, EC 1.1.1.34). Catalysed by hydroxymethylglutaryl-CoA reductase (NADPH): BCIN_05g03150.
Step 4: (R)-Mevalonate <=> (R)-5-Phosphomevalonate. ATP + (R)-Mevalonate <=> ADP + (R)-5-Phosphomevalonate (R02245, EC 2.7.1.36). Catalysed by mevalonate kinase: BCIN_05g03770.
Step 5: (R)-5-Phosphomevalonate <=> (R)-5-Diphosphomevalonate. ATP + (R)-5-Phosphomevalonate <=> ADP + (R)-5-Diphosphomevalonate (R03245, EC 2.7.4.2). Catalysed by phosphomevalonate kinase: Bcerg8 (BCIN_12g04570).
Step 6: (R)-5-Diphosphomevalonate <=> Isopentenyl diphosphate. ATP + (R)-5-Diphosphomevalonate <=> ADP + Orthophosphate + Isopentenyl diphosphate + CO2 (R01121, EC 4.1.1.33). Catalysed by diphosphomevalonate decarboxylase: Bcmvd1 (BCIN_04g01890).
Step 7: Isopentenyl diphosphate <=> Dimethylallyl diphosphate (R01123, EC 5.3.3.2). Catalysed by isopentenyl-diphosphate Delta-isomerase: Bcidi1 (BCIN_12g01780).

[Reaction sequence 7]
Step 1: Chorismate <=> Anthranilate. Chorismate + Ammonia <=> Anthranilate + Pyruvate + H2O (R00985, EC 4.1.3.27). Catalysed by anthranilate synthase component I: Bctrp2 (BCIN_14g02360); anthranilate synthase / indole-3-glycerol phosphate synthase / phosphoribosylanthranilate isomerase: BCIN_05g06730. Alternatively: Chorismate + L-Glutamine <=> Anthranilate + Pyruvate + L-Glutamate (R00986, EC 4.1.3.27). Catalysed by anthranilate synthase component I: Bctrp2; anthranilate synthase / indole-3-glycerol phosphate synthase / phosphoribosylanthranilate isomerase: BCIN_05g06730.
Step 2: Anthranilate <=> N-(5-Phospho-D-ribosyl)anthranilate. N-(5-Phospho-D-ribosyl)anthranilate + Diphosphate <=> Anthranilate + 5-Phospho-alpha-D-ribose 1-diphosphate (R01073, EC 2.4.2.18). Catalysed by anthranilate phosphoribosyltransferase: Bctrp4 (BCIN_11g04640).
Step 3: N-(5-Phospho-D-ribosyl)anthranilate <=> 1-(2-Carboxyphenylamino)-1-deoxy-D-ribulose 5-phosphate (R03509, EC 5.3.1.24). Catalysed by anthranilate synthase / indole-3-glycerol phosphate synthase / phosphoribosylanthranilate isomerase: BCIN_05g06730.
Step 4: 1-(2-Carboxyphenylamino)-1-deoxy-D-ribulose 5-phosphate <=> Indoleglycerol phosphate. 1-(2-Carboxyphenylamino)-1-deoxy-D-ribulose 5-phosphate <=> Indoleglycerol phosphate + CO2 + H2O (R03508, EC 4.1.1.48). Catalysed by anthranilate synthase / indole-3-glycerol phosphate synthase / phosphoribosylanthranilate isomerase: BCIN_05g06730.
Step 5: Indoleglycerol phosphate <=> L-Tryptophan. L-Serine + Indoleglycerol phosphate <=> L-Tryptophan + D-Glyceraldehyde 3-phosphate + H2O (R02722, EC 4.2.1.20). Catalysed by tryptophan synthase: Bctrp5 (BCIN_04g03060).

[Reaction sequence 8]
Step 1: Acetyl-CoA + Oxaloacetate <=> Citrate. Citrate + CoA <=> Acetyl-CoA + H2O + Oxaloacetate (R00351, EC 2.3.3.1, 2.3.3.5). Catalysed by citrate synthase: BCIN_02g02750, Bccit3 (BCIN_09g00650).
Step 2: Citrate <=> cis-Aconitate. Citrate <=> cis-Aconitate + H2O (R01325, EC 4.2.1.3). Catalysed by aconitate hydratase: Bcaco1 (BCIN_02g05920).
Step 3: cis-Aconitate <=> Isocitrate. Isocitrate <=> cis-Aconitate + H2O (R01900, EC 4.2.1.3). Catalysed by aconitate hydratase: Bcaco1.
Step 4: Isocitrate <=> Glyoxylate. Isocitrate <=> Succinate + Glyoxylate (R00479, EC 4.1.3.1). Catalysed by isocitrate/methylisocitrate lyase: Bcicl1 (BCIN_09g00660), BCIN_09g01320.
Step 5: Acetyl-CoA + Glyoxylate <=> (S)-Malate. (S)-Malate + CoA <=> Acetyl-CoA + H2O + Glyoxylate (R00472, EC 2.3.3.9). Catalysed by malate synthase: BCIN_09g06110.
Step 6: (S)-Malate <=> Oxaloacetate. (S)-Malate + NAD+ <=> Oxaloacetate + NADH + H+ (R00342, EC 1.1.1.37). Catalysed by malate dehydrogenase: Bcmdh1 (BCIN_12g05210), BCIN_16g04800.

[Reaction sequence 9]
Step 1: L-Aspartate <=> 4-Phospho-L-aspartate. ATP + L-Aspartate <=> ADP + 4-Phospho-L-aspartate (R00480, EC 2.7.2.4). Catalysed by aspartate kinase: Bchom3 (BCIN_03g02350).
Step 2: 4-Phospho-L-aspartate <=> L-Aspartate 4-semialdehyde. L-Aspartate 4-semialdehyde + Orthophosphate + NADP+ <=> 4-Phospho-L-aspartate + NADPH + H+ (R02291, EC 1.2.1.11). Catalysed by aspartate-semialdehyde dehydrogenase: Bchom2 (BCIN_01g01820).
Step 3: L-Aspartate 4-semialdehyde <=> L-Homoserine. L-Homoserine + NAD+ <=> L-Aspartate 4-semialdehyde + NADH + H+ (R01773, EC 1.1.1.3). Catalysed by homoserine dehydrogenase: Bchom6 (BCIN_11g00440). Alternatively: L-Homoserine + NADP+ <=> L-Aspartate 4-semialdehyde + NADPH + H+ (R01775, EC 1.1.1.3). Catalysed by homoserine dehydrogenase: Bchom6.
Step 4: L-Homoserine <=> O-Phospho-L-homoserine. ATP + L-Homoserine <=> ADP + O-Phospho-L-homoserine (R01771, EC 2.7.1.39). Catalysed by homoserine kinase: Bcthr1 (BCIN_03g05350).
Step 5: O-Phospho-L-homoserine <=> L-Threonine. O-Phospho-L-homoserine + H2O <=> L-Threonine + Orthophosphate (R01466, EC 4.2.3.1). Catalysed by threonine synthase: Bcthr4 (BCIN_13g05020).

[Reaction sequence 10 (genes listed for only part of it)]
Step 1: Geranylgeranyl diphosphate <=> Prephytoene diphosphate. 2 Geranylgeranyl diphosphate <=> Diphosphate + Prephytoene diphosphate (R02065, EC 2.5.1.32). Catalysed by 15-cis-phytoene synthase / lycopene beta-cyclase: Bcphs1 (BCIN_01g04560).
Step 2: Prephytoene diphosphate <=> 15-cis-Phytoene. Prephytoene diphosphate <=> Diphosphate + 15-cis-Phytoene (R04218, EC 2.5.1.32). Catalysed by 15-cis-phytoene synthase / lycopene beta-cyclase: Bcphs1.
Step 3: 15-cis-Phytoene <=> 15,9'-dicis-Phytofluene. Reaction R09653. No gene is listed for this step.
Step 4: 15,9'-dicis-Phytofluene <=> 9,15,9'-tricis-zeta-Carotene. Reaction R09654. No gene is listed for this step.
Step 5: 9,15,9'-tricis-zeta-Carotene <=> 9,9'-dicis-zeta-Carotene. Reaction R09655. No gene is listed for this step.
Step 6: 9,9'-dicis-zeta-Carotene <=> 7,9,9'-tricis-Neurosporene. Reaction R09656. No gene is listed for this step.
Step 7: 7,9,9'-tricis-Neurosporene <=> 7,9,7',9'-tetracis-Lycopene. Reaction R09658. No gene is listed for this step.
Step 8: 7,9,7',9'-tetracis-Lycopene <=> Lycopene. Reaction R07512. No gene is listed for this step.
Step 9: From the product of step 2: 15-cis-Phytoene <=> all-trans-Phytofluene. 15-cis-Phytoene + Acceptor <=> all-trans-Phytofluene + Reduced acceptor (R09692, EC 1.3.99.30). Catalysed by phytoene desaturase (3,4-didehydrolycopene-forming): Bcphd1 (BCIN_01g04550).
Step 10: all-trans-Phytofluene <=> all-trans-zeta-Carotene. all-trans-Phytofluene + Acceptor <=> all-trans-zeta-Carotene + Reduced acceptor (R04787, EC 1.3.99.30). Catalysed by phytoene desaturase (3,4-didehydrolycopene-forming): Bcphd1.
Step 11: all-trans-zeta-Carotene <=> all-trans-Neurosporene. all-trans-zeta-Carotene + Reduced acceptor + Oxygen <=> all-trans-Neurosporene + 2 H2O + Acceptor (R04798, EC 1.3.99.30). Catalysed by phytoene desaturase (3,4-didehydrolycopene-forming): Bcphd1.
Step 12: all-trans-Neurosporene <=> Lycopene. all-trans-Neurosporene + Reduced acceptor + Oxygen <=> Lycopene + Acceptor + 2 H2O (R04800, EC 1.3.99.30). Catalysed by phytoene desaturase (3,4-didehydrolycopene-forming): Bcphd1.

[Reaction sequence 11]
Step 1: 3-Methyl-2-oxobutanoic acid + Acetyl-CoA <=> alpha-Isopropylmalate. alpha-Isopropylmalate + CoA <=> Acetyl-CoA + 3-Methyl-2-oxobutanoic acid + H2O (R01213, EC 2.3.3.13). Catalysed by 2-isopropylmalate synthase: BCIN_09g06410.
Step 2: alpha-Isopropylmalate <=> (2R,3S)-3-Isopropylmalate. alpha-Isopropylmalate <=> 2-Isopropylmaleate + H2O (R03968, EC 4.2.1.33). Catalysed by 3-isopropylmalate dehydratase: Bcleu1 (BCIN_07g06550). Then: (2R,3S)-3-Isopropylmalate <=> 2-Isopropylmaleate + H2O (R04001, EC 4.2.1.33). Catalysed by 3-isopropylmalate dehydratase: Bcleu1.
Step 3: (2R,3S)-3-Isopropylmalate => 4-Methyl-2-oxopentanoate. (2R,3S)-3-Isopropylmalate + NAD+ <=> (2S)-2-Isopropyl-3-oxosuccinate + NADH + H+ (R04426, EC 1.1.1.85). Catalysed by 3-isopropylmalate dehydrogenase: Bcleu2 (BCIN_10g05310). Then: 4-Methyl-2-oxopentanoate + CO2 <=> (2S)-2-Isopropyl-3-oxosuccinate (R01652). Non-enzymatic.

[Reaction sequence 12]
Step 1: (R)-Mevalonate <=> Mevalonyl-CoA (R13751). Catalysed by mevalonyl-CoA ligase: BCIN_15g04320.
Step 2: Mevalonyl-CoA => Anhydromevalonyl-CoA. Mevalonyl-CoA <=> Anhydromevalonyl-CoA + H2O (R13752). Catalysed by mevalonyl-CoA hydratase: BCIN_01g03720.
Step 3: New starting compound: L-Ornithine => N5-Hydroxy-L-ornithine. L-Ornithine + NADH + H+ + Oxygen <=> N5-Hydroxy-L-ornithine + NAD+ + H2O (R10790, EC 1.14.13.196). Catalysed by L-ornithine N5-monooxygenase: BCIN_12g00710. Alternatively: L-Ornithine + NADPH + H+ + Oxygen <=> N5-Hydroxy-L-ornithine + NADP+ + H2O (R10789, EC 1.14.13.195, 1.14.13.196). Catalysed by L-ornithine N5-monooxygenase: BCIN_12g00710.
Step 4: Anhydromevalonyl-CoA + N5-Hydroxy-L-ornithine => N5-Anhydromevalonyl-N5-hydroxy-L-ornithine. N5-Hydroxy-L-ornithine + Anhydromevalonyl-CoA <=> N5-Anhydromevalonyl-N5-hydroxy-L-ornithine + CoA (R13753, EC 2.3.1.-). Catalysed by N5-hydroxy-L-ornithine N5-transacylase: BCIN_01g03710.
Step 5: N5-Anhydromevalonyl-N5-hydroxy-L-ornithine => Fusarinine C. 3 N5-Anhydromevalonyl-N5-hydroxy-L-ornithine <=> Fusarinine C (R13754). Catalysed by fusarinine C synthase: BCIN_01g03730.

[Reaction sequence 13]
Step 1: Chorismate <=> Prephenate (R01715, EC 5.4.99.5). Catalysed by chorismate mutase: Bcaro7 (BCIN_12g05000).
Step 2: Prephenate <=> Phenylpyruvate. Prephenate <=> Phenylpyruvate + H2O + CO2 (R01373, EC 4.2.1.51). Catalysed by prephenate dehydratase: Bcpha2 (BCIN_03g02670).
Step 3: Phenylpyruvate <=> L-Phenylalanine. L-Phenylalanine + 2-Oxoglutarate <=> Phenylpyruvate + L-Glutamate (R00694, EC 2.6.1.1, 2.6.1.5, 2.6.1.57, 2.6.1.9). Catalysed by histidinol-phosphate aminotransferase: Bchis5; aromatic amino acid aminotransferase I / 2-aminoadipate transaminase: Bcaro8 (BCIN_07g04780); aspartate aminotransferase, cytoplasmic: Bcaat2 (BCIN_01g01410), BCIN_12g05550; aspartate aminotransferase, mitochondrial: BCIN_04g03330.

[Reaction sequence 14]
Step 1: Dimethylallyl diphosphate + Isopentenyl diphosphate <=> Geranyl diphosphate. Dimethylallyl diphosphate + Isopentenyl diphosphate <=> Diphosphate + Geranyl diphosphate (R01658, EC 2.5.1.1). Catalysed by farnesyl diphosphate synthase: BCIN_15g03120; geranylgeranyl diphosphate synthase, type III: BCIN_14g01170.
Step 2: Geranyl diphosphate + Isopentenyl diphosphate <=> trans,trans-Farnesyl diphosphate. Geranyl diphosphate + Isopentenyl diphosphate <=> Diphosphate + trans,trans-Farnesyl diphosphate (R02003, EC 2.5.1.10). Catalysed by farnesyl diphosphate synthase: BCIN_15g03120; geranylgeranyl diphosphate synthase, type III: BCIN_14g01170.
Step 3: trans,trans-Farnesyl diphosphate + Isopentenyl diphosphate <=> Geranylgeranyl diphosphate. trans,trans-Farnesyl diphosphate + Isopentenyl diphosphate <=> Diphosphate + Geranylgeranyl diphosphate (R02061, EC 2.5.1.29). Catalysed by geranylgeranyl diphosphate synthase, type III: BCIN_14g01170.

[Reaction sequence 15]
Step 1: L-Ornithine => N5-Hydroxy-L-ornithine. Reaction R10789 (BCIN_12g00710), as in step 3 of reaction sequence 12.
Step 2: N5-Hydroxy-L-ornithine => N5-Acetyl-N5-hydroxy-L-ornithine. N5-Hydroxy-L-ornithine + Acetyl-CoA <=> N5-Acetyl-N5-hydroxy-L-ornithine + CoA (R13749, EC 2.3.1.-). Catalysed by N5-hydroxyornithine acetyltransferase: BCIN_05g05220.
Step 3: N5-Acetyl-N5-hydroxy-L-ornithine => Ferricrocin. 3 N5-Acetyl-N5-hydroxy-L-ornithine + 2 Glycine + L-Serine <=> Ferricrocin (R13750). Catalysed by ferricrocin synthase: BCIN_12g00690, BCIN_16g03570.

[Reaction sequence 16 (genes listed for only part of it)]
Step 1: D-Ribulose 1,5-bisphosphate <=> 2-Phosphoglycolate + 3-Phospho-D-glycerate. Reaction R03140. No gene is listed for this step.
Step 2: 2-Phosphoglycolate <=> Glycolate. Reaction R01334. No gene is listed for this step.
Step 3: Glycolate + Oxygen <=> Glyoxylate + Hydrogen peroxide. Reaction R00475. No gene is listed for this step.
Step 4: Hydrogen peroxide <=> Oxygen. 2 Hydrogen peroxide <=> Oxygen + 2 H2O (R00009, EC 1.11.1.6). Catalysed by catalase: Bccat5 (BCIN_03g01920), Bccat4 (BCIN_05g00730), Bccat6 (BCIN_05g04580), BccatA (BCIN_06g01180), Bccat3 (BCIN_06g04520), Bccat7 (BCIN_09g04400), Bccat2 (BCIN_11g06450).
Step 5: From the product of step 3: Glyoxylate + L-Glutamate <=> 2-Oxoglutarate + Glycine. Glycine + 2-Oxoglutarate <=> Glyoxylate + L-Glutamate (R00372, EC 2.6.1.44). Catalysed by alanine-glyoxylate transaminase / serine-glyoxylate transaminase / serine-pyruvate transaminase: Bcagx1 (BCIN_14g00830).
* Alternative to step 5: Glyoxylate => Glycine. L-Alanine + Glyoxylate <=> Pyruvate + Glycine (R00369, EC 2.6.1.44). Catalysed by alanine-glyoxylate transaminase / serine-glyoxylate transaminase / serine-pyruvate transaminase: Bcagx1.
Step 6: Glycine <=> L-Serine. 5,10-Methylenetetrahydrofolate + Glycine + H2O <=> Tetrahydrofolate + L-Serine (R00945, EC 2.1.2.1). Catalysed by glycine hydroxymethyltransferase: Bcshm2 (BCIN_02g08600), BCIN_04g00550.
Step 7: L-Serine + Glyoxylate <=> Hydroxypyruvate + Glycine (R00588, EC 2.6.1.45). Catalysed by alanine-glyoxylate transaminase / serine-glyoxylate transaminase / serine-pyruvate transaminase: Bcagx1.
Step 8: Hydroxypyruvate <=> D-Glycerate. D-Glycerate + NAD+ <=> Hydroxypyruvate + NADH + H+ (R01388, EC 1.1.1.26). Catalysed by glyoxylate reductase: BCIN_03g01260, BCIN_11g04630.
Step 9: D-Glycerate <=> 3-Phospho-D-glycerate. ATP + D-Glycerate <=> ADP + 3-Phospho-D-glycerate (R01514, EC 2.7.1.31). Catalysed by D-glycerate 3-kinase: BCIN_07g04150, BCIN_09g05520.
Step 10: From the product of step 7: Glycine <=> Ammonia. Glycine + Tetrahydrofolate + NAD+ <=> 5,10-Methylenetetrahydrofolate + Ammonia + CO2 + NADH + H+ (R01221, EC 1.4.1.27). Catalysed by glycine cleavage system P protein (glycine dehydrogenase): Bcgcv2 (BCIN_08g01460); dihydrolipoyl dehydrogenase: BCIN_02g06400; glycine cleavage system T protein (aminomethyltransferase): BCIN_11g04890; glycine cleavage system H protein: Bcgcv3 (BCIN_03g07290).

[Reaction sequence 17 (genes listed for only part of it)]
Step 1: GTP <=> 2,5-Diamino-6-(5-phospho-D-ribosylamino)pyrimidin-4(3H)-one. GTP + 4 H2O <=> Formate + 2,5-Diamino-6-(5-phospho-D-ribosylamino)pyrimidin-4(3H)-one + 2 Orthophosphate (R00425, EC 3.5.4.25). Catalysed by GTP cyclohydrolase II: Bcrib1 (BCIN_14g00200).
Step 2: 2,5-Diamino-6-(5-phospho-D-ribosylamino)pyrimidin-4(3H)-one <=> 5-Amino-6-(5'-phosphoribosylamino)uracil. Reaction R03459. No gene is listed for this step.
Step 3: 5-Amino-6-(5'-phosphoribosylamino)uracil <=> 5-Amino-6-(5'-phospho-D-ribitylamino)uracil. Reaction R03458. No gene is listed for this step.
Step 4: 5-Amino-6-(5'-phospho-D-ribitylamino)uracil <=> 5-Amino-6-(1-D-ribitylamino)uracil. Reaction R07280. No gene is listed for this step.
Step 5: New starting compound: D-Ribulose 5-phosphate <=> L-3,4-Dihydroxybutan-2-one 4-phosphate. D-Ribulose 5-phosphate <=> L-3,4-Dihydroxybutan-2-one 4-phosphate + Formate (R07281, EC 4.1.99.12). Catalysed by 3,4-dihydroxy 2-butanone 4-phosphate synthase: Bcrib3 (BCIN_08g04770).
Step 6: 5-Amino-6-(1-D-ribitylamino)uracil + L-3,4-Dihydroxybutan-2-one 4-phosphate <=> 6,7-Dimethyl-8-(D-ribityl)lumazine. 5-Amino-6-(1-D-ribitylamino)uracil + L-3,4-Dihydroxybutan-2-one 4-phosphate <=> 6,7-Dimethyl-8-(D-ribityl)lumazine + 2 H2O + Orthophosphate (R04457, EC 2.5.1.78). Catalysed by 6,7-dimethyl-8-ribityllumazine synthase: Bcrib4 (BCIN_01g08260).
Step 7: 6,7-Dimethyl-8-(D-ribityl)lumazine <=> Riboflavin. 2 6,7-Dimethyl-8-(D-ribityl)lumazine <=> Riboflavin + 5-Amino-6-(1-D-ribitylamino)uracil (R00066, EC 2.5.1.9). Catalysed by riboflavin synthase: Bcrib5 (BCIN_11g01330).
Step 8: Riboflavin <=> FMN. ATP + Riboflavin <=> ADP + FMN (R00549, EC 2.7.1.26). Catalysed by riboflavin kinase: Bcfmn1 (BCIN_16g00500).
Step 9: FMN <=> FAD. ATP + FMN <=> Diphosphate + FAD (R00161, EC 2.7.7.2). Catalysed by FAD synthetase: Bcfad1 (BCIN_12g01830).

[Reaction sequence 18 (genes listed for only part of it)]
Step 1: L-Glutamyl-tRNA(Glu) <=> (S)-4-Amino-5-oxopentanoate. Reaction R04109. No gene is listed for this step.
Step 2: (S)-4-Amino-5-oxopentanoate <=> 5-Aminolevulinate. Reaction R02272. No gene is listed for this step.
Step 3: 5-Aminolevulinate <=> Porphobilinogen. Reaction R00036 (Bchem2), as in step 2 of reaction sequence 4.
Step 4: Porphobilinogen <=> Hydroxymethylbilane. Reaction R00084 (Bchem3), as in step 3 of reaction sequence 4.
Step 5: Hydroxymethylbilane <=> Uroporphyrinogen III. Reaction R03165 (Bchem4), as in step 4 of reaction sequence 4.
Step 6: Uroporphyrinogen III <=> Precorrin 2. 2 S-Adenosyl-L-methionine + Uroporphyrinogen III <=> 2 S-Adenosyl-L-homocysteine + Precorrin 2 (R03194, EC 2.1.1.107). Catalysed by uroporphyrin-III C-methyltransferase: Bcmet1 (BCIN_06g00920).
Step 7: Precorrin 2 <=> Sirohydrochlorin. Precorrin 2 + NAD+ <=> Sirohydrochlorin + NADH + H+ (R03947, EC 1.3.1.76). Catalysed by precorrin-2 dehydrogenase / sirohydrochlorin ferrochelatase: Bcmet8 (BCIN_12g05710).
Step 8: Sirohydrochlorin <=> Siroheme. Siroheme + 2 H+ <=> Fe2+ + Sirohydrochlorin (R02864, EC 4.99.1.4). Catalysed by precorrin-2 dehydrogenase / sirohydrochlorin ferrochelatase: Bcmet8.

[Reaction sequence 19]
Step 1: L-Valine <=> 3-Methyl-2-oxobutanoic acid. Reaction R01214 (BCIN_01g08330, BCIN_01g09170, BCIN_04g01520, BCIN_11g00970), as in step 5 of reaction sequence 2.
Step 2: 3-Methyl-2-oxobutanoic acid <=> 2-Dehydropantoate. 5,10-Methylenetetrahydrofolate + 3-Methyl-2-oxobutanoic acid + H2O <=> Tetrahydrofolate + 2-Dehydropantoate (R01226, EC 2.1.2.11). Catalysed by 3-methyl-2-oxobutanoate hydroxymethyltransferase: BCIN_16g00650.
Step 3: 2-Dehydropantoate <=> (R)-Pantoate. (R)-Pantoate + NADP+ <=> 2-Dehydropantoate + NADPH + H+ (R02472, EC 1.1.1.169). Catalysed by 2-dehydropantoate 2-reductase: BCIN_01g01850, BCIN_01g11430, BCIN_10g01170.
Step 4: New starting compound: L-Aspartate <=> beta-Alanine. L-Aspartate <=> beta-Alanine + CO2 (R00489, EC 4.1.1.15). Catalysed by glutamate decarboxylase: BCIN_02g09190, BCIN_03g01040, Bcgad1 (BCIN_09g05020).
Step 5: (R)-Pantoate + beta-Alanine <=> Pantothenate. ATP + (R)-Pantoate + beta-Alanine <=> AMP + Diphosphate + Pantothenate (R02473, EC 6.3.2.1). Catalysed by pantoate--beta-alanine ligase: Bcpan6 (BCIN_12g03030).

[Reaction sequence 20]
Step 1: Ammonia <=> L-Glutamine. ATP + L-Glutamate + Ammonia <=> ADP + Orthophosphate + L-Glutamine (R00253, EC 6.3.1.2). Catalysed by glutamine synthetase: BCIN_09g00590, Bcgln1 (BCIN_14g03390).
Step 2: L-Glutamine <=> Carbamoyl phosphate. 2 ATP + L-Glutamine + HCO3- + H2O <=> 2 ADP + Orthophosphate + L-Glutamate + Carbamoyl phosphate (R00575, EC 6.3.5.5). Catalysed by carbamoyl-phosphate synthase large subunit: Bccpa2 (BCIN_01g05550); carbamoyl-phosphate synthase small subunit: BccarA (BCIN_01g06930); carbamoyl-phosphate synthase / aspartate carbamoyltransferase: BCIN_12g04860.
Step 3: Carbamoyl phosphate <=> L-Citrulline. Carbamoyl phosphate + L-Ornithine <=> Orthophosphate + L-Citrulline (R01398, EC 2.1.3.3). Catalysed by ornithine carbamoyltransferase: Bcarg3 (BCIN_04g04320).
Step 4: L-Citrulline <=> N-(L-Arginino)succinate. ATP + L-Citrulline + L-Aspartate <=> AMP + Diphosphate + N-(L-Arginino)succinate (R01954, EC 6.3.4.5). Catalysed by argininosuccinate synthase: Bcass1 (BCIN_01g08050).

The pathway described above: Biosynthesis of secondary metabolites - Botrytis cinerea (gray mold)
KEGG pathway bfu01110
Class: Pathway map
